Tyrosine, Tryptophan, and Phenylalanine Metabolism in Olsenella profusa F0195
Subsystem of EMBL GEMs Olsenella profusa F0195, a genome-scale metabolic model of Olsenella profusa F0195. It holds 19 reactions and 20 genes.
The model file names no subsystems; reactions are grouped by the subsystem or pathway that their identifiers have in BiGG, VMH, KEGG or MetaCyc, so a group may be only a fragment of its pathway.

1. 3-deoxy-D-arabino-heptulosonate 7-phosphate synthetase (DDPA), EC 2.5.1.54
   D-Erythrose 4-phosphate + H2O + Phosphoenolpyruvate → 2-Dehydro-3-deoxy-D-arabino-heptonate 7-phosphate + Phosphate  (cytosol)
   Genes: WP_021725065.1 or WP_021726063.1

2. 3-dehydroquinate synthase (DHQS), EC 4.2.3.4
   2-Dehydro-3-deoxy-D-arabino-heptonate 7-phosphate → 3-Dehydroquinate + Phosphate  (cytosol)
   Genes: WP_021726058.1

3. 3-dehydroquinate dehydratase, irreversible (DHQTi), EC 4.2.1.10
   3-Dehydroquinate → 3-Dehydroshikimate + H2O  (cytosol)
   Genes: WP_021726027.1

4. Shikimate dehydrogenase (SHK3Dr), EC 1.1.1.282
   3-Dehydroshikimate + H+ + NADPH ⇌ NADP+ + Shikimate  (cytosol)
   Genes: WP_021726121.1

5. Shikimate kinase (SHKK), EC 2.7.1.71
   ATP + Shikimate → ADP + H+ + Shikimate 5-phosphate  (cytosol)
   Genes: WP_021725078.1

6. 3-phosphoshikimate 1-carboxyvinyltransferase (PSCVT), EC 2.5.1.19
   Phosphoenolpyruvate + Shikimate 5-phosphate ⇌ 5-O-(1-Carboxyvinyl)-3-phosphoshikimate + Phosphate  (cytosol)
   Genes: WP_021726257.1

7. Chorismate synthase (CHORS), EC 4.2.3.5
   5-O-(1-Carboxyvinyl)-3-phosphoshikimate → Chorismate + Phosphate  (cytosol)
   Genes: WP_021726122.1

8. Anthranilate synthase (ANS), EC 4.1.3.27
   Chorismate + L-Glutamine → Anthranilate + L-Glutamate + H+ + Pyruvate  (cytosol)
   Genes: WP_021725788.1 or WP_021725937.1 or WP_084620894.1 or (WP_021725788.1 and WP_021725937.1)

9. Anthranilate phosphoribosyltransferase (ANPRT), EC 2.4.2.18
   Anthranilate + 5-Phospho-alpha-D-ribose 1-diphosphate → Diphosphate + N-(5-Phospho-D-ribosyl)anthranilate  (cytosol)
   Genes: WP_021725788.1 or WP_021725879.1

10. Phosphoribosylanthranilate isomerase (irreversible) (PRAIi), EC 5.3.1.24
   N-(5-Phospho-D-ribosyl)anthranilate → 1-(2-Carboxyphenylamino)-1-deoxy-D-ribulose 5-phosphate  (cytosol)
   Genes: WP_021725812.1

11. Indole-3-glycerol-phosphate synthase (IGPS), EC 4.1.1.48
   1-(2-Carboxyphenylamino)-1-deoxy-D-ribulose 5-phosphate + H+ → C'-(3-Indolyl)-glycerol 3-phosphate + CO2 + H2O  (cytosol)
   Genes: WP_021725788.1 or WP_040651428.1

12. Tryptophan synthase (indoleglycerol phosphate) (TRPS1), EC 4.2.1.20
   C'-(3-Indolyl)-glycerol 3-phosphate + L-Serine → Glyceraldehyde 3-phosphate + H2O + L-Tryptophan  (cytosol)
   Genes: WP_021725819.1 and WP_021725920.1

13. Tryptophan synthase (indoleglycerol phosphate) (TRPS3), EC 4.2.1.20
   C'-(3-Indolyl)-glycerol 3-phosphate → Glyceraldehyde 3-phosphate + Indole  (cytosol)
   Genes: WP_021725819.1

14. Tryptophan synthase (indole) (TRPS2), EC 4.2.1.20
   Indole + L-Serine → H2O + L-Tryptophan  (cytosol)
   Genes: WP_021725920.1

15. Phenylalanine transaminase (PHETA1), EC 2.6.1.9
   2-Oxoglutarate + L-Phenylalanine ⇌ L-Glutamate + Phenylpyruvate  (cytosol)
   Genes: WP_021725260.1 or WP_021727332.1

16. Tyrosine transaminase (TYRTA), EC 2.6.1.1, 2.6.1.5, 2.6.1.57
   2-Oxoglutarate + L-Tyrosine ⇌ 3-(4-Hydroxyphenyl)pyruvate + L-Glutamate  (cytosol)
   Genes: WP_021725260.1 or WP_021727332.1

17. Chorismate mutase (CHORM), EC 5.4.99.5
   Chorismate → Prephenate  (cytosol)
   Genes: WP_021726059.1 or WP_021726063.1

18. Prephenate dehydrogenase (PPND), EC 1.3.1.12
   NAD+ + Prephenate → 3-(4-Hydroxyphenyl)pyruvate + CO2 + NADH  (cytosol)
   Genes: WP_021726098.1

19. Prephenate dehydratase (PPNDH), EC 4.2.1.91
   H+ + Prephenate → CO2 + H2O + Phenylpyruvate  (cytosol)
   Genes: WP_021726059.1

Genes: WP_021725788.1, WP_021725879.1, WP_021725937.1, WP_084620894.1, WP_021726059.1, WP_021726063.1, WP_021726122.1, WP_021725065.1, WP_021726058.1, WP_021726027.1, WP_040651428.1, WP_021725260.1, WP_021727332.1, WP_021726098.1, WP_021725812.1, WP_021726257.1, WP_021726121.1, WP_021725078.1, WP_021725819.1, WP_021725920.1